methyl parathion degradation in an organism or community that the file does not name
Subsystem of ecoli_k12-draft (kshitijtandon/fisabio-gapseq-workshop), a genome-scale metabolic model of an organism or community that the file does not name. It holds 3 reactions and 1 gene.

1. rxn03721, EC 3.1.8.1
   H2O + DNTP <=> H+ + PNP + DETP  (cytosol)
   Genes: NP_418289.1

2. rxn03837, EC 3.1.8.1
   H2O + Paraoxon <=> H+ + PNP + Diethylphosphoric acid  (cytosol)
   Genes: NP_418289.1

3. rxn11584, EC 3.1.8.1
   H2O + Aryl dialkyl phosphate <=> H+ + Phenol + Dialkyl phosphate  (cytosol)
   Genes: NP_418289.1